AGORA2 Streptococcus agalactiae MRI Z1 025: Pyrimidine synthesis
Organism: Streptococcus agalactiae MRI Z1 025
22 reactions and 20 genes.

1. Carbamoyl-Phosphate Synthase (Glutamine-Hydrolysing) (CBPS), EC 6.3.5.5
   2 ATP + L-glutamine + H2O + Bicarbonate → 2 ADP + Carbamoyl phosphate + L-glutamate + 2 H+ + phosphate  (cytosol)
   Genes: 1154867.3.1969_1.peg or 1154867.3.1970_4.peg or 1154867.3.468_1.peg or 1154867.3.469_4.peg
   Rhea 18636; KEGG R00575; MetaNetX MNXR96485

2. aspartate carbamoyltransferase (ASPCT), EC 2.1.3.2
   L-aspartate + Carbamoyl phosphate → N-Carbamoyl-L-aspartate + H+ + phosphate  (cytosol)
   Genes: 1154867.3.1971_5.peg
   Rhea 20016; KEGG R01397; MetaNetX MNXR96080

3. Dihydroorotase (DHORTS), EC 3.5.2.3
   (S)-dihydroorotate + H2O ⇌ N-Carbamoyl-L-aspartate + H+  (cytosol)
   Genes: 1154867.3.1972_6.peg or 1154867.3.765_6.peg
   Rhea 24299; KEGG R01993; MetaNetX MNXR97428

4. CTP Synthase (Glutamine) (CTPS2), EC 6.3.4.2
   ATP + L-glutamine + H2O + UTP → ADP + CTP + L-glutamate + 2 H+ + phosphate  (cytosol)
   Genes: 1154867.3.812_19.peg
   Rhea 26429; KEGG R00573; MetaNetX MNXR96945

5. Fumarate dependent DHORD (DHORDfum), EC 1.3.98.1
   (S)-dihydroorotate + Fumarate → Orotate + Succinate  (cytosol)
   Genes: 1154867.3.1777_9.peg

6. Orotidine-5-phosphate pyrophosphate phosphoribosyltransferase (OROTPT), EC 2.4.2.10
   Orotate + 5-Phospho-alpha-D-ribose 1-diphosphate → Orotidine 5-phosphate + Diphosphate  (cytosol)
   Genes: 1154867.3.1973_13.peg
   MetaNetX MNXR69599

7. Orotidine-5-Phosphate Decarboxylase (OMPDC), EC 4.1.1.23
   H+ + Orotidine 5-phosphate → CO2 + UMP  (cytosol)
   Genes: 1154867.3.1974_14.peg
   Rhea 11599; KEGG R00965; MetaNetX MNXR102190

8. Uridine Kinase (ATP:Uridine) (URIK1), EC 2.7.1.213, 2.7.1.48
   ATP + Uridine → ADP + H+ + UMP  (cytosol)
   Genes: SAG0143_RS116605 or udk
   KEGG R00964; MetaNetX MNXR105162

9. cytidine kinase (dCTP:Cytidine) (URIK10), EC 2.7.1.48
   Cytidine + dCTP → CMP + dCDP + H+  (cytosol)
   Genes: SAG0143_RS116605
   MetaNetX MNXR73903

10. cytidine kinase (dUTP:Cytidine) (URIK11), EC 2.7.1.48
   Cytidine + dUTP → CMP + dUDP + H+  (cytosol)
   Genes: SAG0143_RS116605
   MetaNetX MNXR73904

11. cytidine kinase (dATP:Cytidine) (URIK12), EC 2.7.1.48
   Cytidine + dATP → CMP + dADP + H+  (cytosol)
   Genes: SAG0143_RS116605
   MetaNetX MNXR59265

12. cytidine kinase (dGTP:Cytidine) (URIK13), EC 2.7.1.48
   Cytidine + dGTP → CMP + dGDP + H+  (cytosol)
   Genes: SAG0143_RS116605
   MetaNetX MNXR73843

13. cytidine kinase (dTTP:Cytidine) (URIK14), EC 2.7.1.48
   Cytidine + dTTP → CMP + dTDP + H+  (cytosol)
   Genes: SAG0143_RS116605
   MetaNetX MNXR73844

14. uridine kinase (GTP:Uridine) (URIK2), EC 2.7.1.48
   GTP + Uridine → GDP + H+ + UMP  (cytosol)
   Genes: SAG0143_RS116605 or udk
   KEGG R00968; MetaNetX MNXR105163

15. uridine kinase (ITP:Uridine) (URIK3), EC 2.7.1.48
   ITP(3-) + Uridine → H+ + IDP(3-) + UMP  (cytosol)
   Genes: SAG0143_RS116605 or udk
   KEGG R00970; MetaNetX MNXR105164

16. uridine kinase (UTP:Uridine) (URIK4), EC 2.7.1.48
   Uridine + UTP → H+ + UDP + UMP  (cytosol)
   Genes: SAG0143_RS116605
   MetaNetX MNXR73712

17. uridine kinase (dCTP:Uridine) (URIK5), EC 2.7.1.48
   dCTP + Uridine → dCDP + H+ + UMP  (cytosol)
   Genes: SAG0143_RS116605
   MetaNetX MNXR73895

18. uridine kinase (dUTP:Uridine) (URIK6), EC 2.7.1.48
   dUTP + Uridine → dUDP + H+ + UMP  (cytosol)
   Genes: SAG0143_RS116605
   MetaNetX MNXR73896

19. uridine kinase (dATP:Uridine) (URIK7), EC 2.7.1.48
   dATP + Uridine → dADP + H+ + UMP  (cytosol)
   Genes: SAG0143_RS116605
   MetaNetX MNXR59266

20. uridine kinase (dGTP:Uridine) (URIK8), EC 2.7.1.48
   dGTP + Uridine → dGDP + H+ + UMP  (cytosol)
   Genes: SAG0143_RS116605
   MetaNetX MNXR73814

21. uridine kinase (dTTP:Uridine) (URIK9), EC 2.7.1.48
   dTTP + Uridine → dTDP + H+ + UMP  (cytosol)
   Genes: SAG0143_RS116605
   MetaNetX MNXR73845

22. yUMP synthetase (YUMPS), EC 4.2.1.70
   alpha-D-Ribose 5-phosphate + uracil ⇌ H2O + Pseudouridine 5-phosphate  (cytosol)
   Genes: (SAG0143_RS117440 and SAG0143_RS112335) or (SAG0143_RS119065 and unknown genes and (WP_001222207.1 or SAG0143_RS118065) and (SAG0143_RS0110940 or SAG0143_RS116485))
   MetaNetX MNXR70083

Genes: 1154867.3.1971_5.peg, 1154867.3.1969_1.peg, 1154867.3.1970_4.peg, 1154867.3.468_1.peg, 1154867.3.469_4.peg, 1154867.3.812_19.peg, 1154867.3.1777_9.peg, 1154867.3.1972_6.peg, 1154867.3.765_6.peg, 1154867.3.1974_14.peg, 1154867.3.1973_13.peg, SAG0143_RS116605, udk, SAG0143_RS117440, SAG0143_RS112335, SAG0143_RS119065, WP_001222207.1, SAG0143_RS118065, SAG0143_RS0110940, SAG0143_RS116485